One subsystem of P1_A10 (Mvgnu/glyclact), a genome-scale metabolic model of an organism or community that the file does not name: 159 reactions and 28 genes.
The model file names no subsystems; reactions are grouped by the subsystem or pathway that their identifiers have in BiGG, VMH, KEGG or MetaCyc, so a group may be only a fragment of its pathway.

1. 2-acyl-glycerophospho-ethanolamine acyltransferase (n-C14:0)
   2-Acyl-sn-glycero-3-phosphoethanolamine (n-C14:0) + ATP + Tetradecanoate (n-C14:0) -> AMP + Phosphatidylethanolamine (ditetradecanoyl, n-C14:0) + Diphosphate  (cytosol)
   Genes: BGGIACJH_03476

2. 2-acyl-glycerophospho-ethanolamine acyltransferase (n-C16:0), EC 2.3.1.40
   2-Acyl-sn-glycero-3-phosphoethanolamine (n-C16:0) + ATP + Hexadecanoate (n-C16:0) -> AMP + Phosphatidylethanolamine (dihexadecanoyl, n-C16:0) + Diphosphate  (cytosol)
   Genes: BGGIACJH_03476

3. 2-acyl-glycerophospho-ethanolamine acyltransferase (n-C18:0), EC 2.3.1.40
   2-Acyl-sn-glycero-3-phosphoethanolamine (n-C18:0) + ATP + Octadecanoate (n-C18:0) -> AMP + Phosphatidylethanolamine (dioctadecanoyl, n-C18:0) + Diphosphate  (cytosol)
   Genes: BGGIACJH_03476

4. 2-acyl-glycerophospho-ethanolamine acyltransferase (n-C18:1)
   2-Acyl-sn-glycero-3-phosphoethanolamine (n-C18:1) + ATP + Octadecenoate (n-C18:1) -> AMP + Phosphatidylethanolamine (dioctadec-11-enoyl, n-C18:1) + Diphosphate  (cytosol)
   Genes: BGGIACJH_03476

5. 2-acyl-glycerophospho-glycerol acyltransferase (n-C14:0)
   2-Acyl-sn-glycero-3-phosphoglycerol (n-C14:0) + ATP + Tetradecanoate (n-C14:0) -> AMP + Phosphatidylglycerol (ditetradecanoyl, n-C14:0) + Diphosphate  (cytosol)
   Genes: BGGIACJH_03476

6. 2-acyl-glycerophospho-glycerol acyltransferase (n-C16:0)
   2-Acyl-sn-glycero-3-phosphoglycerol (n-C16:0) + ATP + Hexadecanoate (n-C16:0) -> AMP + Phosphatidylglycerol (dihexadecanoyl, n-C16:0) + Diphosphate  (cytosol)
   Genes: BGGIACJH_03476

7. Cardiolipin synthase (n-C16:0)
   2 Phosphatidylglycerol (dihexadecanoyl, n-C16:0) <-> Cardiolipin (tetrahexadecanoyl, n-C16:0) + Glycerol  (cytosol)

8. CLS
   CDP-1,2-dihexadecanoylglycerol + Phosphatidylglycerol (dihexadecanoyl, n-C16:0) <-> Cardiolipin (tetrahexadecanoyl, n-C16:0) + CMP + H+  (cytosol)

9. 2-acyl-glycerophospho-glycerol acyltransferase (n-C18:0)
   2-Acyl-sn-glycero-3-phosphoglycerol (n-C18:0) + ATP + Octadecanoate (n-C18:0) -> AMP + Phosphatidylglycerol (dioctadecanoyl, n-C18:0) + Diphosphate  (cytosol)
   Genes: BGGIACJH_03476

10. 2-acyl-glycerophospho-glycerol acyltransferase (n-C18:1)
   2-Acyl-sn-glycero-3-phosphoglycerol (n-C18:1) + ATP + Octadecenoate (n-C18:1) -> AMP + Phosphatidylglycerol (dioctadec-11-enoyl, n-C18:1) + Diphosphate  (cytosol)
   Genes: BGGIACJH_03476

11. Acyl-(acyl carrier protein):phosphate acyltransferase (C12:0)
   Dodecanoyl-ACP (n-C12:0ACP) + H+ + Phosphate -> Acyl carrier protein + Dodecanoly-phosphate (n-C12:0)  (cytosol)
   Genes: BGGIACJH_00658 and BGGIACJH_00662

12. Acyl-phosphate:glycerol-3-phosphate acyltransferase (C12:0)
   Dodecanoly-phosphate (n-C12:0) + Glycerol 3-phosphate -> 1-dodecanoyl-sn-glycerol 3-phosphate + H+ + Phosphate  (cytosol)
   Genes: BGGIACJH_02799

13. 1-tetradecanoyl-sn-glycerol 3-phosphate O-acyltransferase (n-C12:0), EC 2.3.1.51
   1-dodecanoyl-sn-glycerol 3-phosphate + Dodecanoyl-ACP (n-C12:0ACP) -> Acyl carrier protein + 1,2-didodecanoyl-sn-glycerol 3-phosphate  (cytosol)
   Genes: BGGIACJH_01980 or BGGIACJH_02827

14. CDP-diacylglycerol synthetase (n-C12:0), EC 2.7.7.41
   CTP + H+ + 1,2-didodecanoyl-sn-glycerol 3-phosphate -> CDP-1,2-didodecanoylglycerol + Diphosphate  (cytosol)
   Genes: BGGIACJH_02902

15. CDP-Diacylglycerol pyrophostatase (n-C12:0), EC 3.6.1.26
   CDP-1,2-didodecanoylglycerol + H2O -> CMP + 2 H+ + 1,2-didodecanoyl-sn-glycerol 3-phosphate  (cytosol)
   Genes: BGGIACJH_02176

16. Phosphatidate phosphatase (n-C12:0)
   H2O + 1,2-didodecanoyl-sn-glycerol 3-phosphate -> 1,2-Diacyl-sn-glycerol (didodecanoyl, n-C12:0) + Phosphate  (cytosol)
   Genes: BGGIACJH_00409

17. Diacylglycerol kinase (n-C12:0)
   1,2-Diacyl-sn-glycerol (didodecanoyl, n-C12:0) + ATP -> ADP + H+ + 1,2-didodecanoyl-sn-glycerol 3-phosphate  (cytosol)
   Genes: BGGIACJH_04420

18. Phosphatidylglycerol synthase (n-C12:0), EC 2.7.8.5
   CDP-1,2-didodecanoylglycerol + Glycerol 3-phosphate -> CMP + H+ + Phosphatidylglycerophosphate (didodecanoyl, n-C12:0)  (cytosol)
   Genes: BGGIACJH_01273

19. Phosphatidylglycerol phosphate phosphatase (n-C14:0), EC 3.1.3.27
   H2O + Phosphatidylglycerophosphate (didodecanoyl, n-C12:0) -> Phosphatidylglycerol (didodecanoyl, n-C12:0) + Phosphate  (cytosol)
   Genes: BGGIACJH_00409 or BGGIACJH_03160

20. Phosphatidylserine syntase (n-C12:0), EC 2.7.8.8
   CDP-1,2-didodecanoylglycerol + L-Serine -> CMP + H+ + Phosphatidylserine (didodecanoyl, n-C12:0)  (cytosol)
   Genes: BGGIACJH_03964

21. Phosphatidylserine decarboxylase (n-C12:0), EC 4.1.1.65
   H+ + Phosphatidylserine (didodecanoyl, n-C12:0) -> CO2 + Phosphatidylethanolamine (didodecanoyl, n-C12:0)  (cytosol)
   Genes: BGGIACJH_05166

22. Acylphosphatase (C12:0)
   Dodecanoly-phosphate (n-C12:0) + H2O -> Dodecanoate (n-C12:0) + 2 H+ + Phosphate  (cytosol)
   Genes: BGGIACJH_00793

23. 2-acyl-glycerophospho-ethanolamine acyltransferase (n-C12:0)
   2-Acyl-sn-glycero-3-phosphoethanolamine (n-C12:0) + ATP + Dodecanoate (n-C12:0) -> AMP + Phosphatidylethanolamine (didodecanoyl, n-C12:0) + Diphosphate  (cytosol)
   Genes: BGGIACJH_03476

24. 2-acyl-glycerophospho-glycerol acyltransferase (n-C12:0)
   2-Acyl-sn-glycero-3-phosphoglycerol (n-C12:0) + ATP + Dodecanoate (n-C12:0) -> AMP + Phosphatidylglycerol (didodecanoyl, n-C12:0) + Diphosphate  (cytosol)
   Genes: BGGIACJH_03476

25. Acyl-(acyl carrier protein):phosphate acyltransferase (C14:1)
   H+ + Phosphate + Cis-tetradec-7-enoyl-[acyl-carrier protein] (n-C14:1) -> Acyl carrier protein + Tetradecanoyl-phosphate (n-C14:1)  (cytosol)
   Genes: BGGIACJH_00658 and BGGIACJH_00662

26. Acyl-phosphate:glycerol-3-phosphate acyltransferase (C14:1)
   Glycerol 3-phosphate + Tetradecanoyl-phosphate (n-C14:1) -> 1-tetradec-7-enoyl-sn-glycerol 3-phosphate + H+ + Phosphate  (cytosol)
   Genes: BGGIACJH_02799

27. 1-tetradec-7-enoyl-sn-glycerol 3-phosphate O-acyltransferase (n-C14:1), EC 2.3.1.51
   1-tetradec-7-enoyl-sn-glycerol 3-phosphate + Cis-tetradec-7-enoyl-[acyl-carrier protein] (n-C14:1) -> Acyl carrier protein + 1,2-ditetradec-7-enoyl-sn-glycerol 3-phosphate  (cytosol)
   Genes: BGGIACJH_01980 or BGGIACJH_02827

28. CDP-diacylglycerol synthetase (n-C14:1), EC 2.7.7.41
   CTP + H+ + 1,2-ditetradec-7-enoyl-sn-glycerol 3-phosphate -> CDP-1,2-ditetradec-7-enoylglycerol + Diphosphate  (cytosol)
   Genes: BGGIACJH_02902

29. CDP-Diacylglycerol pyrophostatase (n-C14:1), EC 3.6.1.26
   CDP-1,2-ditetradec-7-enoylglycerol + H2O -> CMP + 2 H+ + 1,2-ditetradec-7-enoyl-sn-glycerol 3-phosphate  (cytosol)
   Genes: BGGIACJH_02176

30. Phosphatidate phosphatase (n-C14:1)
   H2O + 1,2-ditetradec-7-enoyl-sn-glycerol 3-phosphate -> 1,2-Diacyl-sn-glycerol (ditetradec-7-enoyl, n-C14:1) + Phosphate  (cytosol)
   Genes: BGGIACJH_00409

31. Diacylglycerol kinase (n-C14:1)
   1,2-Diacyl-sn-glycerol (ditetradec-7-enoyl, n-C14:1) + ATP -> ADP + H+ + 1,2-ditetradec-7-enoyl-sn-glycerol 3-phosphate  (cytosol)
   Genes: BGGIACJH_04420

32. Phosphatidylglycerol synthase (n-C14:1)
   CDP-1,2-ditetradec-7-enoylglycerol + Glycerol 3-phosphate -> CMP + H+ + Phosphatidylglycerophosphate (ditetradec-7-enoyl, n-C14:1)  (cytosol)
   Genes: BGGIACJH_01273

33. Phosphatidylglycerol phosphate phosphatase (n-C14:1)
   H2O + Phosphatidylglycerophosphate (ditetradec-7-enoyl, n-C14:1) -> Phosphatidylglycerol (ditetradec-7-enoyl, n-C14:1) + Phosphate  (cytosol)
   Genes: BGGIACJH_00409 or BGGIACJH_03160

34. Phosphatidylserine syntase (n-C14:1)
   CDP-1,2-ditetradec-7-enoylglycerol + L-Serine -> CMP + H+ + Phosphatidylserine (ditetradec-7-enoyl, n-C14:1)  (cytosol)
   Genes: BGGIACJH_03964

35. Phosphatidylserine decarboxylase (n-C14:1)
   H+ + Phosphatidylserine (ditetradec-7-enoyl, n-C14:1) -> CO2 + Phosphatidylethanolamine (ditetradec-7-enoyl, n-C14:1)  (cytosol)
   Genes: BGGIACJH_05166

36. Acylphosphatase (C14:1)
   H2O + Tetradecanoyl-phosphate (n-C14:1) -> 2 H+ + Phosphate + Tetradecenoate (n-C14:1)  (cytosol)
   Genes: BGGIACJH_00793

37. 2-acyl-glycerophospho-ethanolamine acyltransferase (n-C14:1)
   2-Acyl-sn-glycero-3-phosphoethanolamine (n-C14:1) + ATP + Tetradecenoate (n-C14:1) -> AMP + Phosphatidylethanolamine (ditetradec-7-enoyl, n-C14:1) + Diphosphate  (cytosol)
   Genes: BGGIACJH_03476

38. 2-acyl-glycerophospho-glycerol acyltransferase (n-C14:1)
   2-Acyl-sn-glycero-3-phosphoglycerol (n-C14:1) + ATP + Tetradecenoate (n-C14:1) -> AMP + Phosphatidylglycerol (ditetradec-7-enoyl, n-C14:1) + Diphosphate  (cytosol)
   Genes: BGGIACJH_03476

39. Acyl-(acyl carrier protein):phosphate acyltransferase (C16:1)
   H+ + Cis-hexadec-9-enoyl-[acyl-carrier protein] (n-C16:1) + Phosphate -> Acyl carrier protein + Hexadecanoyl-phosphate (n-C16:1)  (cytosol)
   Genes: BGGIACJH_00658 and BGGIACJH_00662

40. Acyl-phosphate:glycerol-3-phosphate acyltransferase (C16:1)
   Glycerol 3-phosphate + Hexadecanoyl-phosphate (n-C16:1) -> 1-hexadec-9-enoyl-sn-glycerol 3-phosphate + H+ + Phosphate  (cytosol)
   Genes: BGGIACJH_02799

41. 1-hexadec-7-enoyl-sn-glycerol 3-phosphate O-acyltransferase (n-C16:1), EC 2.3.1.51
   1-hexadec-9-enoyl-sn-glycerol 3-phosphate + Cis-hexadec-9-enoyl-[acyl-carrier protein] (n-C16:1) -> Acyl carrier protein + 1,2-dihexadec-9-enoyl-sn-glycerol 3-phosphate  (cytosol)
   Genes: BGGIACJH_01980 or BGGIACJH_02827

42. CDP-diacylglycerol synthetase (n-C16:1), EC 2.7.7.41
   CTP + H+ + 1,2-dihexadec-9-enoyl-sn-glycerol 3-phosphate -> CDP-1,2-dihexadec-9-enoylglycerol + Diphosphate  (cytosol)
   Genes: BGGIACJH_02902

43. CDP-Diacylglycerol pyrophostatase (n-C16:1), EC 3.6.1.26
   CDP-1,2-dihexadec-9-enoylglycerol + H2O -> CMP + 2 H+ + 1,2-dihexadec-9-enoyl-sn-glycerol 3-phosphate  (cytosol)
   Genes: BGGIACJH_02176

44. Phosphatidate phosphatase (n-C16:1)
   H2O + 1,2-dihexadec-9-enoyl-sn-glycerol 3-phosphate -> 1,2-Diacyl-sn-glycerol (dihexadec-9-enoyl, n-C16:1) + Phosphate  (cytosol)
   Genes: BGGIACJH_00409 or BGGIACJH_01123

45. Diacylglycerol kinase (n-C16:1)
   1,2-Diacyl-sn-glycerol (dihexadec-9-enoyl, n-C16:1) + ATP -> ADP + H+ + 1,2-dihexadec-9-enoyl-sn-glycerol 3-phosphate  (cytosol)
   Genes: BGGIACJH_04420

46. Phosphatidylglycerol synthase (n-C16:1), EC 2.7.8.5
   CDP-1,2-dihexadec-9-enoylglycerol + Glycerol 3-phosphate -> CMP + H+ + Phosphatidylglycerophosphate (dihexadec-9-enoyl, n-C16:1)  (cytosol)
   Genes: BGGIACJH_01273

47. Phosphatidylglycerol phosphate phosphatase (n-C16:1), EC 3.1.3.27
   H2O + Phosphatidylglycerophosphate (dihexadec-9-enoyl, n-C16:1) -> Phosphatidylglycerol (dihexadec-9-enoyl, n-C16:1) + Phosphate  (cytosol)
   Genes: BGGIACJH_00409 or BGGIACJH_03160

48. Phosphatidylserine syntase (n-C16:1), EC 2.7.8.8
   CDP-1,2-dihexadec-9-enoylglycerol + L-Serine -> CMP + H+ + Phosphatidylserine (dihexadec-9-enoyl, n-C16:1)  (cytosol)
   Genes: BGGIACJH_03964

49. Phosphatidylserine decarboxylase (n-C16:1), EC 4.1.1.65
   H+ + Phosphatidylserine (dihexadec-9-enoyl, n-C16:1) -> CO2 + Phosphatidylethanolamine (dihexadec-9enoyl, n-C16:1)  (cytosol)
   Genes: BGGIACJH_05166

50. Acylphosphatase (C16:1)
   H2O + Hexadecanoyl-phosphate (n-C16:1) -> 2 H+ + Hexadecenoate (n-C16:1) + Phosphate  (cytosol)
   Genes: BGGIACJH_00793

51. 2-acyl-glycerophospho-ethanolamine acyltransferase (n-C16:1)
   2-Acyl-sn-glycero-3-phosphoethanolamine (n-C16:1) + ATP + Hexadecenoate (n-C16:1) -> AMP + Phosphatidylethanolamine (dihexadec-9enoyl, n-C16:1) + Diphosphate  (cytosol)
   Genes: BGGIACJH_03476

52. 2-acyl-glycerophospho-glycerol acyltransferase (n-C16:1)
   2-Acyl-sn-glycero-3-phosphoglycerol (n-C16:1) + ATP + Hexadecenoate (n-C16:1) -> AMP + Phosphatidylglycerol (dihexadec-9-enoyl, n-C16:1) + Diphosphate  (cytosol)
   Genes: BGGIACJH_03476

53. Aldose reductase (acetol)
   Acetol cytosol + H+ + Nicotinamide adenine dinucleotide - reduced -> (R)-Propane-1,2-diol + Nicotinamide adenine dinucleotide  (cytosol)
   Genes: BGGIACJH_04639

54. Glycerophosphodiester phosphodiesterase (Glycerophosphocholine), EC 3.1.4.2, 3.1.4.46
   Sn-Glycero-3-phosphocholine + H2O -> Choline + Glycerol 3-phosphate + H+  (cytosol)
   Genes: BGGIACJH_01952

55. Glycerol-3-phosphate acyltransferase (C12:0), EC 2.3.1.15
   Dodecanoyl-ACP (n-C12:0ACP) + Glycerol 3-phosphate -> 1-dodecanoyl-sn-glycerol 3-phosphate + Acyl carrier protein  (cytosol)
   Genes: BGGIACJH_04421 or (BGGIACJH_00658 and BGGIACJH_04421)

56. Glycerol-3-phosphate acyltransferase (C14:1), EC 2.3.1.15
   Glycerol 3-phosphate + Cis-tetradec-7-enoyl-[acyl-carrier protein] (n-C14:1) -> 1-tetradec-7-enoyl-sn-glycerol 3-phosphate + Acyl carrier protein  (cytosol)
   Genes: BGGIACJH_04421 or (BGGIACJH_00658 and BGGIACJH_04421)

57. Glycerol-3-phosphate acyltransferase (C16:1), EC 2.3.1.15
   Glycerol 3-phosphate + Cis-hexadec-9-enoyl-[acyl-carrier protein] (n-C16:1) -> 1-hexadec-9-enoyl-sn-glycerol 3-phosphate + Acyl carrier protein  (cytosol)
   Genes: BGGIACJH_04421 or (BGGIACJH_00658 and BGGIACJH_04421)

58. Phosphatidylglycerol synthase (n-C14:0)
   CDP-1,2-ditetradecanoylglycerol + Glycerol 3-phosphate -> CMP + H+ + Phosphatidylglycerophosphate (ditetradecanoyl, n-C14:0)  (cytosol)
   Genes: BGGIACJH_01273

59. Phosphatidylglycerol phosphate phosphatase (n-C14:0)
   H2O + Phosphatidylglycerophosphate (ditetradecanoyl, n-C14:0) -> Phosphatidylglycerol (ditetradecanoyl, n-C14:0) + Phosphate  (cytosol)
   Genes: BGGIACJH_00409 or BGGIACJH_03160

60. Phosphatidylglycerol synthase (n-C16:0), EC 2.7.8.5
   CDP-1,2-dihexadecanoylglycerol + Glycerol 3-phosphate -> CMP + H+ + Phosphatidylglycerophosphate (dihexadecanoyl, n-C16:0)  (cytosol)
   Genes: BGGIACJH_01273

61. Phosphatidylglycerol phosphate phosphatase (n-C16:0), EC 3.1.3.27
   H2O + Phosphatidylglycerophosphate (dihexadecanoyl, n-C16:0) -> Phosphatidylglycerol (dihexadecanoyl, n-C16:0) + Phosphate  (cytosol)
   Genes: BGGIACJH_00409 or BGGIACJH_00492 or BGGIACJH_03160

62. Phosphatidylglycerol synthase (n-C18:0), EC 2.7.8.5
   CDP-1,2-dioctadecanoylglycerol + Glycerol 3-phosphate -> CMP + H+ + Phosphatidylglycerophosphate (dioctadecanoyl, n-C18:0)  (cytosol)
   Genes: BGGIACJH_01273

63. Phosphatidylglycerol phosphate phosphatase (n-C18:0), EC 3.1.3.27
   H2O + Phosphatidylglycerophosphate (dioctadecanoyl, n-C18:0) -> Phosphatidylglycerol (dioctadecanoyl, n-C18:0) + Phosphate  (cytosol)
   Genes: BGGIACJH_00409 or BGGIACJH_03160

64. Phosphatidylglycerol synthase (n-C18:1), EC 2.7.8.5
   CDP-1,2-dioctadec-11-enoylglycerol + Glycerol 3-phosphate -> CMP + H+ + Phosphatidylglycerophosphate (dioctadec-11-enoyl, n-C18:1)  (cytosol)
   Genes: BGGIACJH_01273

65. Phosphatidylglycerol phosphate phosphatase (n-C18:1), EC 3.1.3.27
   H2O + Phosphatidylglycerophosphate (dioctadec-11-enoyl, n-C18:1) -> Phosphatidylglycerol (dioctadec-11-enoyl, n-C18:1) + Phosphate  (cytosol)
   Genes: BGGIACJH_00409 or BGGIACJH_03160

66. Glycerophosphodiester phosphodiesterase (Glycerophosphocholine), EC 3.1.4.2, 3.1.4.46
   Sn-Glycero-3-phosphocholine + H2O -> Choline + Glycerol 3-phosphate + H+  (periplasm)
   Genes: BGGIACJH_00965

67. Glycerophosphodiester phosphodiesterase (Glycerophosphoserine), EC 3.1.4.46
   Glycerophosphoserine + H2O -> Glycerol 3-phosphate + H+ + L-Serine  (cytosol)
   Genes: BGGIACJH_01952

68. Glycerophosphodiester phosphodiesterase (Glycerophosphoserine), EC 3.1.4.46
   Glycerophosphoserine + H2O -> Glycerol 3-phosphate + H+ + L-Serine  (periplasm)
   Genes: BGGIACJH_00965

69. Glycerophosphodiester phosphodiesterase (Glycerophosphoinositol), EC 3.1.4.44
   Sn-Glycero-3-phospho-1-inositol + H2O -> Glycerol 3-phosphate + H+ + Myo-Inositol  (cytosol)
   Genes: BGGIACJH_01952

70. Glycerophosphodiester phosphodiesterase (Glycerophosphoinositol), EC 3.1.4.44
   Sn-Glycero-3-phospho-1-inositol + H2O -> Glycerol 3-phosphate + H+ + Myo-Inositol  (periplasm)
   Genes: BGGIACJH_00965

71. Lysophospholipase L2 (2-acylglycerophosphotidate, n-C12:0), EC 3.1.1.5
   2-dodecanoyl-sn-glycerol 3-phosphate + H2O -> Dodecanoate (n-C12:0) + Glycerol 3-phosphate + 2 H+  (cytosol)
   Genes: BGGIACJH_04776

72. Lysophospholipase L2 (2-acylglycerophosphotidate, n-C14:1), EC 3.1.1.5
   2-tetradec-7-enoyl-sn-glycerol 3-phosphate + H2O -> Glycerol 3-phosphate + 2 H+ + Tetradecenoate (n-C14:1)  (cytosol)
   Genes: BGGIACJH_04776

73. Lysophospholipase L2 (2-acylglycerophosphotidate, n-C16:1)
   2-hexadec-9-enoyl-sn-glycerol 3-phosphate + H2O -> Glycerol 3-phosphate + 2 H+ + Hexadecenoate (n-C16:1)  (cytosol)
   Genes: BGGIACJH_04776

74. Lysophospholipase L2 (2-acylglycerophosphoethanolamine, n-C12:0)
   2-Acyl-sn-glycero-3-phosphoethanolamine (n-C12:0) + H2O -> Dodecanoate (n-C12:0) + Sn-Glycero-3-phosphoethanolamine + H+  (cytosol)
   Genes: BGGIACJH_04776

75. Glycerophosphodiester phosphodiesterase (Glycerophosphoethanolamine), EC 3.1.4.2, 3.1.4.46
   Sn-Glycero-3-phosphoethanolamine + H2O -> Ethanolamine + Glycerol 3-phosphate + H+  (cytosol)
   Genes: BGGIACJH_01952

76. Lysophospholipase L2 (2-acylglycerophosphoethanolamine, n-C14:1)
   2-Acyl-sn-glycero-3-phosphoethanolamine (n-C14:1) + H2O -> Sn-Glycero-3-phosphoethanolamine + H+ + Tetradecenoate (n-C14:1)  (cytosol)
   Genes: BGGIACJH_04776

77. Lysophospholipase L2 (2-acylglycerophosphoethanolamine, n-C16:1)
   2-Acyl-sn-glycero-3-phosphoethanolamine (n-C16:1) + H2O -> Sn-Glycero-3-phosphoethanolamine + H+ + Hexadecenoate (n-C16:1)  (cytosol)
   Genes: BGGIACJH_04776

78. Lysophospholipase L2 (2-acylglycerophosphoglycerol, n-C12:0)
   2-Acyl-sn-glycero-3-phosphoglycerol (n-C12:0) + H2O -> Dodecanoate (n-C12:0) + Glycerophosphoglycerol + H+  (cytosol)
   Genes: BGGIACJH_04776

79. Glycerophosphodiester phosphodiesterase (Glycerophosphoglycerol), EC 3.1.4.46
   Glycerophosphoglycerol + H2O -> Glycerol 3-phosphate + Glycerol + H+  (cytosol)
   Genes: BGGIACJH_01952

80. Lysophospholipase L2 (2-acylglycerophosphoglycerol, n-C14:1)
   2-Acyl-sn-glycero-3-phosphoglycerol (n-C14:1) + H2O -> Glycerophosphoglycerol + H+ + Tetradecenoate (n-C14:1)  (cytosol)
   Genes: BGGIACJH_04776

81. Lysophospholipase L2 (2-acylglycerophosphoglycerol, n-C16:1)
   2-Acyl-sn-glycero-3-phosphoglycerol (n-C16:1) + H2O -> Glycerophosphoglycerol + H+ + Hexadecenoate (n-C16:1)  (cytosol)
   Genes: BGGIACJH_04776

82. Phosphatidylglycerol phosphate phosphatase (periplasm, n-C14:0), EC 3.1.3.27
   H2O + Phosphatidylglycerophosphate (didodecanoyl, n-C12:0) -> Phosphatidylglycerol (didodecanoyl, n-C12:0) + Phosphate  (periplasm)
   Genes: BGGIACJH_00409 or BGGIACJH_03160

83. Cardiolipin synthase (periplasmic, n-C12:0)
   2 Phosphatidylglycerol (didodecanoyl, n-C12:0) <-> Cardiolipin (tetradodecanoyl, n-C12:0) + Glycerol  (periplasm)
   Genes: BGGIACJH_03773 or BGGIACJH_03985 or BGGIACJH_04250

84. Cardiolipin hydrolase (periplasm, n-C12:0)
   Cardiolipin (tetradodecanoyl, n-C12:0) + H2O -> H+ + 1,2-didodecanoyl-sn-glycerol 3-phosphate + Phosphatidylglycerol (didodecanoyl, n-C12:0)  (periplasm)

85. Phospholipase A1 (phosphatidate, n-C12:0) (periplasm), EC 3.1.1.32
   H2O + 1,2-didodecanoyl-sn-glycerol 3-phosphate -> 2-dodecanoyl-sn-glycerol 3-phosphate + Dodecanoate (n-C12:0)  (periplasm)
   Genes: BGGIACJH_04780

86. Phospholipase A2 (phosphatidate, n-C12:0) (periplasm), EC 3.1.1.4
   H2O + 1,2-didodecanoyl-sn-glycerol 3-phosphate -> 1-dodecanoyl-sn-glycerol 3-phosphate + Dodecanoate (n-C12:0) + H+  (periplasm)
   Genes: BGGIACJH_04780

87. Lysophospholipase L1 (2-acylglycerophosphotidate, n-C12:0) (periplasm), EC 3.1.1.5
   1-dodecanoyl-sn-glycerol 3-phosphate + H2O -> Dodecanoate (n-C12:0) + Glycerol 3-phosphate + H+  (periplasm)
   Genes: BGGIACJH_02499

88. Phospholipase A1 (phosphatidylglycerol, n-C12:0) (periplasm)
   H2O + Phosphatidylglycerol (didodecanoyl, n-C12:0) -> 2-Acyl-sn-glycero-3-phosphoglycerol (n-C12:0) + Dodecanoate (n-C12:0) + H+  (periplasm)
   Genes: BGGIACJH_04780

89. Phospholipase A2 (phosphatidylglycerol, n-C12:0) (periplasm)
   H2O + Phosphatidylglycerol (didodecanoyl, n-C12:0) -> 1-Acyl-sn-glycero-3-phosphoglycerol (n-C12:0) + Dodecanoate (n-C12:0) + H+  (periplasm)
   Genes: BGGIACJH_04780

90. Lysophospholipase L1 (2-acylglycerophosphoglycerol, n-C12:0) (periplasm)
   1-Acyl-sn-glycero-3-phosphoglycerol (n-C12:0) + H2O -> Dodecanoate (n-C12:0) + Glycerophosphoglycerol + H+  (periplasm)
   Genes: BGGIACJH_02499

91. Glycerophosphodiester phosphodiesterase (Glycerophosphoglycerol), EC 3.1.4.46
   Glycerophosphoglycerol + H2O -> Glycerol 3-phosphate + Glycerol + H+  (periplasm)
   Genes: BGGIACJH_00965

92. Cardiolipin synthase (periplasmic, n-C14:0)
   2 Phosphatidylglycerol (ditetradecanoyl, n-C14:0) <-> Cardiolipin (tetratetradecanoyl, n-C14:0) + Glycerol  (periplasm)
   Genes: BGGIACJH_03773 or BGGIACJH_03985 or BGGIACJH_04250

93. Cardiolipin hydrolase (periplasm, n-C14:0)
   Cardiolipin (tetratetradecanoyl, n-C14:0) + H2O -> H+ + 1,2-ditetradecanoyl-sn-glycerol 3-phosphate + Phosphatidylglycerol (ditetradecanoyl, n-C14:0)  (periplasm)

94. Phosphatidate phosphatase (periplasmic, n-C14:0)
   H2O + 1,2-ditetradecanoyl-sn-glycerol 3-phosphate -> 1,2-Diacyl-sn-glycerol (ditetradecanoyl, n-C14:0) + Phosphate  (periplasm)
   Genes: BGGIACJH_00409

95. Phospholipase A1 (phosphatidylglycerol, n-C14:0) (periplasm)
   H2O + Phosphatidylglycerol (ditetradecanoyl, n-C14:0) -> 2-Acyl-sn-glycero-3-phosphoglycerol (n-C14:0) + H+ + Tetradecanoate (n-C14:0)  (periplasm)
   Genes: BGGIACJH_04780

96. Cardiolipin synthase (periplasmic, n-C14:1)
   2 Phosphatidylglycerol (ditetradec-7-enoyl, n-C14:1) <-> Cardiolipin (tetratetradec-7-enoyl, n-C14:1) + Glycerol  (periplasm)
   Genes: BGGIACJH_03773 or BGGIACJH_03985 or BGGIACJH_04250

97. Cardiolipin hydrolase (periplasm, n-C14:1)
   Cardiolipin (tetratetradec-7-enoyl, n-C14:1) + H2O -> H+ + 1,2-ditetradec-7-enoyl-sn-glycerol 3-phosphate + Phosphatidylglycerol (ditetradec-7-enoyl, n-C14:1)  (periplasm)

98. Phospholipase A1 (phosphatidate, n-C14:1) (periplasm), EC 3.1.1.32
   H2O + 1,2-ditetradec-7-enoyl-sn-glycerol 3-phosphate -> 2-tetradec-7-enoyl-sn-glycerol 3-phosphate + Tetradecenoate (n-C14:1)  (periplasm)
   Genes: BGGIACJH_04780

99. Phospholipase A2 (phosphatidate, n-C14:1) (periplasm), EC 3.1.1.4
   H2O + 1,2-ditetradec-7-enoyl-sn-glycerol 3-phosphate -> 1-tetradec-7-enoyl-sn-glycerol 3-phosphate + H+ + Tetradecenoate (n-C14:1)  (periplasm)
   Genes: BGGIACJH_04780

100. Lysophospholipase L1 (2-acylglycerophosphotidate, n-C14:1) (periplasm), EC 3.1.1.5
   1-tetradec-7-enoyl-sn-glycerol 3-phosphate + H2O -> Glycerol 3-phosphate + H+ + Tetradecenoate (n-C14:1)  (periplasm)
   Genes: BGGIACJH_02499

101. Phospholipase A1 (phosphatidylglycerol, n-C14:1) (periplasm)
   H2O + Phosphatidylglycerol (ditetradec-7-enoyl, n-C14:1) -> 2-Acyl-sn-glycero-3-phosphoglycerol (n-C14:1) + H+ + Tetradecenoate (n-C14:1)  (periplasm)
   Genes: BGGIACJH_04780

102. Phospholipase A2 (phosphatidylglycerol, n-C14:1) (periplasm)
   H2O + Phosphatidylglycerol (ditetradec-7-enoyl, n-C14:1) -> 1-Acyl-sn-glycero-3-phosphoglycerol (n-C14:1) + H+ + Tetradecenoate (n-C14:1)  (periplasm)
   Genes: BGGIACJH_04780

103. Lysophospholipase L1 (2-acylglycerophosphoglycerol, n-C14:1) (periplasm)
   1-Acyl-sn-glycero-3-phosphoglycerol (n-C14:1) + H2O -> Glycerophosphoglycerol + H+ + Tetradecenoate (n-C14:1)  (periplasm)
   Genes: BGGIACJH_02499

104. Cardiolipin synthase (periplasmic, n-C16:0)
   2 Phosphatidylglycerol (dihexadecanoyl, n-C16:0) <-> Cardiolipin (tetrahexadecanoyl, n-C16:0) + Glycerol  (periplasm)
   Genes: BGGIACJH_03773 or BGGIACJH_03985 or BGGIACJH_04250

105. Cardiolipin hydrolase (periplasm, n-C16:0)
   Cardiolipin (tetrahexadecanoyl, n-C16:0) + H2O -> H+ + 1,2-dihexadecanoyl-sn-glycerol 3-phosphate + Phosphatidylglycerol (dihexadecanoyl, n-C16:0)  (periplasm)

106. Phosphatidate phosphatase (periplasmic, n-C16:0), EC 3.1.3.4
   H2O + 1,2-dihexadecanoyl-sn-glycerol 3-phosphate -> 1,2-Diacyl-sn-glycerol (dihexadecanoyl, n-C16:0) + Phosphate  (periplasm)
   Genes: BGGIACJH_00409

107. Phospholipase A1 (phosphatidylglycerol, n-C16:0) (periplasm)
   H2O + Phosphatidylglycerol (dihexadecanoyl, n-C16:0) -> 2-Acyl-sn-glycero-3-phosphoglycerol (n-C16:0) + H+ + Hexadecanoate (n-C16:0)  (periplasm)
   Genes: BGGIACJH_04780

108. Cardiolipin synthase (periplasmic, n-C16:1)
   2 Phosphatidylglycerol (dihexadec-9-enoyl, n-C16:1) <-> Cardiolipin (tetrahexadec-9-enoyl, n-C16:1) + Glycerol  (periplasm)
   Genes: BGGIACJH_03773 or BGGIACJH_03985 or BGGIACJH_04250

109. Cardiolipin hydrolase (periplasm, n-C16:1)
   Cardiolipin (tetrahexadec-9-enoyl, n-C16:1) + H2O -> H+ + 1,2-dihexadec-9-enoyl-sn-glycerol 3-phosphate + Phosphatidylglycerol (dihexadec-9-enoyl, n-C16:1)  (periplasm)

110. Phospholipase A1 (phosphatidate, n-C16:1) (periplasm)
   H2O + 1,2-dihexadec-9-enoyl-sn-glycerol 3-phosphate -> 2-hexadec-9-enoyl-sn-glycerol 3-phosphate + Hexadecenoate (n-C16:1)  (periplasm)
   Genes: BGGIACJH_04780

111. Phospholipase A2 (phosphatidate, n-C16:1) (periplasm)
   H2O + 1,2-dihexadec-9-enoyl-sn-glycerol 3-phosphate -> 1-hexadec-9-enoyl-sn-glycerol 3-phosphate + H+ + Hexadecenoate (n-C16:1)  (periplasm)
   Genes: BGGIACJH_04780

112. Lysophospholipase L1 (2-acylglycerophosphotidate, n-C16:1) (periplasm)
   1-hexadec-9-enoyl-sn-glycerol 3-phosphate + H2O -> Glycerol 3-phosphate + H+ + Hexadecenoate (n-C16:1)  (periplasm)
   Genes: BGGIACJH_02499

113. Phospholipase A1 (phosphatidylglycerol, n-C16:1) (periplasm)
   H2O + Phosphatidylglycerol (dihexadec-9-enoyl, n-C16:1) -> 2-Acyl-sn-glycero-3-phosphoglycerol (n-C16:1) + H+ + Hexadecenoate (n-C16:1)  (periplasm)
   Genes: BGGIACJH_04780

114. Phospholipase A2 (phosphatidylglycerol, n-C16:1) (periplasm)
   H2O + Phosphatidylglycerol (dihexadec-9-enoyl, n-C16:1) -> 1-Acyl-sn-glycero-3-phosphoglycerol (n-C16:1) + H+ + Hexadecenoate (n-C16:1)  (periplasm)
   Genes: BGGIACJH_04780

115. Lysophospholipase L1 (2-acylglycerophosphoglycerol, n-C16:1) (periplasm)
   1-Acyl-sn-glycero-3-phosphoglycerol (n-C16:1) + H2O -> Glycerophosphoglycerol + H+ + Hexadecenoate (n-C16:1)  (periplasm)
   Genes: BGGIACJH_02499

116. Cardiolipin synthase (periplasmic, n-C18:0)
   2 Phosphatidylglycerol (dioctadecanoyl, n-C18:0) <-> Cardiolipin (tetraoctadecanoyl, n-C18:0) + Glycerol  (periplasm)
   Genes: BGGIACJH_03773 or BGGIACJH_03985 or BGGIACJH_04250

117. Cardiolipin hydrolase (periplasm, n-C18:0)
   Cardiolipin (tetraoctadecanoyl, n-C18:0) + H2O -> H+ + 1,2-dioctadecanoyl-sn-glycerol 3-phosphate + Phosphatidylglycerol (dioctadecanoyl, n-C18:0)  (periplasm)

118. Phosphatidate phosphatase (periplasmic, n-C18:0)
   H2O + 1,2-dioctadecanoyl-sn-glycerol 3-phosphate -> 1,2-Diacyl-sn-glycerol (dioctadecanoyl, n-C18:0) + Phosphate  (periplasm)
   Genes: BGGIACJH_00409

119. Phospholipase A1 (phosphatidylglycerol, n-C18:0) (periplasm)
   H2O + Phosphatidylglycerol (dioctadecanoyl, n-C18:0) -> 2-Acyl-sn-glycero-3-phosphoglycerol (n-C18:0) + H+ + Octadecanoate (n-C18:0)  (periplasm)
   Genes: BGGIACJH_04780

120. Cardiolipin synthase (periplasmic, n-C18:1)
   2 Phosphatidylglycerol (dioctadec-11-enoyl, n-C18:1) <-> Cardiolipin (tetraoctadec-11-enoyl, n-C18:1) + Glycerol  (periplasm)
   Genes: BGGIACJH_03773 or BGGIACJH_03985 or BGGIACJH_04250

121. Cardiolipin hydrolase (periplasm, n-C18:1)
   Cardiolipin (tetraoctadec-11-enoyl, n-C18:1) + H2O -> H+ + 1,2-dioctadec-11-enoyl-sn-glycerol 3-phosphate + Phosphatidylglycerol (dioctadec-11-enoyl, n-C18:1)  (periplasm)

122. Phosphatidate phosphatase (periplasmic, n-C18:1)
   H2O + 1,2-dioctadec-11-enoyl-sn-glycerol 3-phosphate -> 1,2-Diacyl-sn-glycerol (dioctadec-11-enoyl, n-C18:1) + Phosphate  (periplasm)
   Genes: BGGIACJH_00409

123. Phospholipase A1 (phosphatidylglycerol, n-C18:1) (periplasm)
   H2O + Phosphatidylglycerol (dioctadec-11-enoyl, n-C18:1) -> 2-Acyl-sn-glycero-3-phosphoglycerol (n-C18:1) + H+ + Octadecenoate (n-C18:1)  (periplasm)
   Genes: BGGIACJH_04780

124. Phosphatidylglycerol phosphate phosphatase (periplasm, n-C14:0)
   H2O + Phosphatidylglycerophosphate (ditetradecanoyl, n-C14:0) -> Phosphatidylglycerol (ditetradecanoyl, n-C14:0) + Phosphate  (periplasm)
   Genes: BGGIACJH_00409 or BGGIACJH_03160

125. Phosphatidylglycerol phosphate phosphatase (periplasm, n-C14:1)
   H2O + Phosphatidylglycerophosphate (ditetradec-7-enoyl, n-C14:1) -> Phosphatidylglycerol (ditetradec-7-enoyl, n-C14:1) + Phosphate  (periplasm)
   Genes: BGGIACJH_00409 or BGGIACJH_03160

126. Phosphatidylglycerol phosphate phosphatase (periplasm, n-C16:0), EC 3.1.3.27
   H2O + Phosphatidylglycerophosphate (dihexadecanoyl, n-C16:0) -> Phosphatidylglycerol (dihexadecanoyl, n-C16:0) + Phosphate  (periplasm)
   Genes: BGGIACJH_00409 or BGGIACJH_03160

127. Phosphatidylglycerol phosphate phosphatase (periplasm, n-C16:1), EC 3.1.3.27
   H2O + Phosphatidylglycerophosphate (dihexadec-9-enoyl, n-C16:1) -> Phosphatidylglycerol (dihexadec-9-enoyl, n-C16:1) + Phosphate  (periplasm)
   Genes: BGGIACJH_00409 or BGGIACJH_03160

128. Phosphatidylglycerol phosphate phosphatase (periplasm, n-C18:0), EC 3.1.3.27
   H2O + Phosphatidylglycerophosphate (dioctadecanoyl, n-C18:0) -> Phosphatidylglycerol (dioctadecanoyl, n-C18:0) + Phosphate  (periplasm)
   Genes: BGGIACJH_00409 or BGGIACJH_03160

129. Phosphatidylglycerol phosphate phosphatase (periplasm, n-C18:1), EC 3.1.3.27
   H2O + Phosphatidylglycerophosphate (dioctadec-11-enoyl, n-C18:1) -> Phosphatidylglycerol (dioctadec-11-enoyl, n-C18:1) + Phosphate  (periplasm)
   Genes: BGGIACJH_00409 or BGGIACJH_03160

130. Phospholipase A1 (phosphatidylethanolamine, n-C12:0) (periplasm)
   H2O + Phosphatidylethanolamine (didodecanoyl, n-C12:0) -> 2-Acyl-sn-glycero-3-phosphoethanolamine (n-C12:0) + Dodecanoate (n-C12:0) + H+  (periplasm)
   Genes: BGGIACJH_04780

131. Phospholipase A1 (phosphatidylethanolamine, n-C14:0) (periplasm)
   H2O + Phosphatidylethanolamine (ditetradecanoyl, n-C14:0) -> 2-Acyl-sn-glycero-3-phosphoethanolamine (n-C14:0) + H+ + Tetradecanoate (n-C14:0)  (periplasm)
   Genes: BGGIACJH_04780

132. Phospholipase A1 (phosphatidylethanolamine, n-C14:1) (periplasm)
   H2O + Phosphatidylethanolamine (ditetradec-7-enoyl, n-C14:1) -> 2-Acyl-sn-glycero-3-phosphoethanolamine (n-C14:1) + H+ + Tetradecenoate (n-C14:1)  (periplasm)
   Genes: BGGIACJH_04780

133. Phospholipase A1 (phosphatidylethanolamine, n-C16:0) (periplasm), EC 3.1.1.32
   H2O + Phosphatidylethanolamine (dihexadecanoyl, n-C16:0) -> 2-Acyl-sn-glycero-3-phosphoethanolamine (n-C16:0) + H+ + Hexadecanoate (n-C16:0)  (periplasm)
   Genes: BGGIACJH_04780

134. Phospholipase A1 (phosphatidylethanolamine, n-C16:1) (periplasm)
   H2O + Phosphatidylethanolamine (dihexadec-9enoyl, n-C16:1) -> 2-Acyl-sn-glycero-3-phosphoethanolamine (n-C16:1) + H+ + Hexadecenoate (n-C16:1)  (periplasm)
   Genes: BGGIACJH_04780

135. Phospholipase A1 (phosphatidylethanolamine, n-C18:0) (periplasm), EC 3.1.1.32
   H2O + Phosphatidylethanolamine (dioctadecanoyl, n-C18:0) -> 2-Acyl-sn-glycero-3-phosphoethanolamine (n-C18:0) + H+ + Octadecanoate (n-C18:0)  (periplasm)
   Genes: BGGIACJH_04780

136. Phospholipase A1 (phosphatidylethanolamine, n-C18:1) (periplasm)
   H2O + Phosphatidylethanolamine (dioctadec-11-enoyl, n-C18:1) -> 2-Acyl-sn-glycero-3-phosphoethanolamine (n-C18:1) + H+ + Octadecenoate (n-C18:1)  (periplasm)
   Genes: BGGIACJH_04780

137. Phospholipase A2 (phosphatidylethanolamine, n-C12:0) (periplasm)
   H2O + Phosphatidylethanolamine (didodecanoyl, n-C12:0) -> 1-Acyl-sn-glycero-3-phosphoethanolamine (n-C12:0) + Dodecanoate (n-C12:0) + H+  (periplasm)
   Genes: BGGIACJH_04780

138. Lysophospholipase L1 (2-acylglycerophosphoethanolamine, n-C12:0) (periplasm)
   1-Acyl-sn-glycero-3-phosphoethanolamine (n-C12:0) + H2O -> Dodecanoate (n-C12:0) + Sn-Glycero-3-phosphoethanolamine + H+  (periplasm)
   Genes: BGGIACJH_02499

139. Glycerophosphodiester phosphodiesterase (Glycerophosphoethanolamine), EC 3.1.4.2, 3.1.4.46
   Sn-Glycero-3-phosphoethanolamine + H2O -> Ethanolamine + Glycerol 3-phosphate + H+  (periplasm)
   Genes: BGGIACJH_00965

140. Phospholipase A2 (phosphatidylethanolamine, n-C14:1) (periplasm)
   H2O + Phosphatidylethanolamine (ditetradec-7-enoyl, n-C14:1) -> 1-Acyl-sn-glycero-3-phosphoethanolamine (n-C14:1) + H+ + Tetradecenoate (n-C14:1)  (periplasm)
   Genes: BGGIACJH_04780

141. Lysophospholipase L1 (2-acylglycerophosphoethanolamine, n-C14:1) (periplasm)
   1-Acyl-sn-glycero-3-phosphoethanolamine (n-C14:1) + H2O -> Sn-Glycero-3-phosphoethanolamine + H+ + Tetradecenoate (n-C14:1)  (periplasm)
   Genes: BGGIACJH_02499

142. Phospholipase A2 (phosphatidylethanolamine, n-C16:1) (periplasm)
   H2O + Phosphatidylethanolamine (dihexadec-9enoyl, n-C16:1) -> 1-Acyl-sn-glycero-3-phosphoethanolamine (n-C16:1) + H+ + Hexadecenoate (n-C16:1)  (periplasm)
   Genes: BGGIACJH_04780

143. Lysophospholipase L1 (2-acylglycerophosphoethanolamine, n-C16:1) (periplasm)
   1-Acyl-sn-glycero-3-phosphoethanolamine (n-C16:1) + H2O -> Sn-Glycero-3-phosphoethanolamine + H+ + Hexadecenoate (n-C16:1)  (periplasm)
   Genes: BGGIACJH_02499

144. CDP-Diacylglycerol pyrophostatase (n-C14:0), EC 3.6.1.26
   CDP-1,2-ditetradecanoylglycerol + H2O -> CMP + 2 H+ + 1,2-ditetradecanoyl-sn-glycerol 3-phosphate  (cytosol)
   Genes: BGGIACJH_02176

145. CDP-diacylglycerol synthetase (n-C14:0), EC 2.7.7.41
   CTP + H+ + 1,2-ditetradecanoyl-sn-glycerol 3-phosphate -> CDP-1,2-ditetradecanoylglycerol + Diphosphate  (cytosol)
   Genes: BGGIACJH_02902

146. Phosphatidate phosphatase (n-C14:0)
   H2O + 1,2-ditetradecanoyl-sn-glycerol 3-phosphate -> 1,2-Diacyl-sn-glycerol (ditetradecanoyl, n-C14:0) + Phosphate  (cytosol)
   Genes: BGGIACJH_00409 or BGGIACJH_01123

147. Diacylglycerol kinase (n-C14:0)
   1,2-Diacyl-sn-glycerol (ditetradecanoyl, n-C14:0) + ATP -> ADP + H+ + 1,2-ditetradecanoyl-sn-glycerol 3-phosphate  (cytosol)
   Genes: BGGIACJH_04420

148. CDP-Diacylglycerol pyrophostatase (n-C16:0), EC 3.6.1.26
   CDP-1,2-dihexadecanoylglycerol + H2O -> CMP + 2 H+ + 1,2-dihexadecanoyl-sn-glycerol 3-phosphate  (cytosol)
   Genes: BGGIACJH_02176

149. CDP-diacylglycerol synthetase (n-C16:0), EC 2.7.7.41
   CTP + H+ + 1,2-dihexadecanoyl-sn-glycerol 3-phosphate -> CDP-1,2-dihexadecanoylglycerol + Diphosphate  (cytosol)
   Genes: BGGIACJH_02902

150. Phosphatidate phosphatase (n-C16:0), EC 3.1.3.4
   H2O + 1,2-dihexadecanoyl-sn-glycerol 3-phosphate -> 1,2-Diacyl-sn-glycerol (dihexadecanoyl, n-C16:0) + Phosphate  (cytosol)
   Genes: BGGIACJH_00409 or BGGIACJH_01123

151. Diacylglycerol kinase (n-C16:0), EC 2.7.1.107
   1,2-Diacyl-sn-glycerol (dihexadecanoyl, n-C16:0) + ATP -> ADP + H+ + 1,2-dihexadecanoyl-sn-glycerol 3-phosphate  (cytosol)
   Genes: BGGIACJH_01100 or BGGIACJH_04420

152. CDP-Diacylglycerol pyrophostatase (n-C18:0), EC 3.6.1.26
   CDP-1,2-dioctadecanoylglycerol + H2O -> CMP + 2 H+ + 1,2-dioctadecanoyl-sn-glycerol 3-phosphate  (cytosol)
   Genes: BGGIACJH_02176

153. CDP-diacylglycerol synthetase (n-C18:0), EC 2.7.7.41
   CTP + H+ + 1,2-dioctadecanoyl-sn-glycerol 3-phosphate -> CDP-1,2-dioctadecanoylglycerol + Diphosphate  (cytosol)
   Genes: BGGIACJH_02902

154. Phosphatidate phosphatase (n-C18:0)
   H2O + 1,2-dioctadecanoyl-sn-glycerol 3-phosphate -> 1,2-Diacyl-sn-glycerol (dioctadecanoyl, n-C18:0) + Phosphate  (cytosol)
   Genes: BGGIACJH_00409 or BGGIACJH_01123

155. Diacylglycerol kinase (n-C18:0)
   1,2-Diacyl-sn-glycerol (dioctadecanoyl, n-C18:0) + ATP -> ADP + H+ + 1,2-dioctadecanoyl-sn-glycerol 3-phosphate  (cytosol)
   Genes: BGGIACJH_04420

156. CDP-Diacylglycerol pyrophostatase (n-C18:1), EC 3.6.1.26
   CDP-1,2-dioctadec-11-enoylglycerol + H2O -> CMP + 2 H+ + 1,2-dioctadec-11-enoyl-sn-glycerol 3-phosphate  (cytosol)
   Genes: BGGIACJH_02176

157. CDP-diacylglycerol synthetase (n-C18:1), EC 2.7.7.41
   CTP + H+ + 1,2-dioctadec-11-enoyl-sn-glycerol 3-phosphate -> CDP-1,2-dioctadec-11-enoylglycerol + Diphosphate  (cytosol)
   Genes: BGGIACJH_02902

158. Phosphatidate phosphatase (n-C18:1)
   H2O + 1,2-dioctadec-11-enoyl-sn-glycerol 3-phosphate -> 1,2-Diacyl-sn-glycerol (dioctadec-11-enoyl, n-C18:1) + Phosphate  (cytosol)
   Genes: BGGIACJH_00409

159. Diacylglycerol kinase (n-C18:1)
   1,2-Diacyl-sn-glycerol (dioctadec-11-enoyl, n-C18:1) + ATP -> ADP + H+ + 1,2-dioctadec-11-enoyl-sn-glycerol 3-phosphate  (cytosol)
   Genes: BGGIACJH_04420

Genes: BGGIACJH_03476, BGGIACJH_00658, BGGIACJH_00662, BGGIACJH_01980, BGGIACJH_02827, BGGIACJH_04639, BGGIACJH_02799, BGGIACJH_00793, BGGIACJH_02176, BGGIACJH_03773, BGGIACJH_03985, BGGIACJH_04250, BGGIACJH_04420, BGGIACJH_01100, BGGIACJH_02902, BGGIACJH_04421, BGGIACJH_01952, BGGIACJH_00965, BGGIACJH_02499, BGGIACJH_04776, BGGIACJH_00409, BGGIACJH_01123, BGGIACJH_03160, BGGIACJH_00492, BGGIACJH_01273, BGGIACJH_04780, BGGIACJH_05166, BGGIACJH_03964

Subsystem: Glycerophospholipid metabolism